One subsystem of M. tuberculosis iNJ661 (Braden-Griebel/mycogeneexplorer), a genome-scale metabolic model of Mycobacterium tuberculosis H37Rv: 17 reactions and 15 genes.

reaction | equation | compartment | EC | gene rule | PMID
(R)-3-Hydroxybutanoate:NAD+ oxidoreductase | (R)-3-Hydroxybutanoate + NAD+ <-> Acetoacetate + H+ + NADH | cytosol | 1.1.1.30 | - | -
acetyl-CoA:acetoacetyl-CoA transferase | Acetoacetate + Acetyl-CoA -> Acetoacetyl-CoA + Acetate | cytosol | 2.8.3.8, 2.8.3.9 | - | -
acetyl-CoA C-acetyltransferase | 2 Acetyl-CoA <-> Acetoacetyl-CoA + CoA | cytosol | 2.3.1.9 | fadA4 | -
acetate kinase | Acetate + ATP <-> Acetyl phosphate + ADP | cytosol | 2.7.2.1 | ackA | -
phosphotransacetylase | Acetyl-CoA + Phosphate <-> Acetyl phosphate + CoA | cytosol | 2.3.1.8 | pta | -
_4-hydroxy-2-oxopentanoate aldolase | 4-Hydroxy-2-oxopentanoate -> Acetaldehyde + Pyruvate | cytosol | 4.1.2, 4.1.2.n4, 4.1.3.39 | mhpE or hsaF | -
acetaldehyde dehydrogenase (acetylating) | Acetaldehyde + CoA + NAD+ -> Acetyl-CoA + H+ + NADH | cytosol | 1.2.1.10 | hsaG | -
acetyl-CoA carboxylase, reversible reaction | Acetyl-CoA + ATP + Bicarbonate <-> ADP + H+ + Malonyl-CoA + Phosphate | cytosol | 6.4.1.2 | (accD5 and accD3) or (accD5 and accE5) | -
malate synthase | Acetyl-CoA + Glyoxylate + H2O -> CoA + H+ + L-Malate | cytosol | 4.1.3.2 | glcB | -
malic enzyme (NAD) | L-Malate + NAD+ -> CO2 + NADH + Pyruvate | cytosol | 1.1.1.38 | mez | -
pyruvate formate lyase | CoA + Pyruvate -> Acetyl-CoA + Formate | cytosol | 2.3.1.54 | - | -
Pyruvate,phosphate dikinase. | ATP + Phosphate + Pyruvate -> AMP + H+ + Phosphoenolpyruvate + Diphosphate | cytosol | 2.7.9.1 | ppdK | -
Indole-3-pyruvate decarboxylase | H+ + Indolepyruvate <-> CO2 + Indole-3-acetaldehyde | cytosol | 4.1.1.74 | pdc | -
L-lactate oxidase | L-Lactate + O2 -> Acetate + CO2 + H2O | cytosol | 1.13.12.4 | - | -
L-Lactate dehydrogenase irreversible | 2 Ferricytochrome c + L-Lactate -> 2 Ferrocytochrome c + Pyruvate | cytosol | 1.1.2.3 | Rv0694 | -
L-Lactate dehydrogenase (ubiquinone) | L-Lactate + Ubiquinone-8 -> Pyruvate + Ubiquinol-8 | cytosol | 1.1.2.3 | lldD2 | -
L-Lactate dehydrogenase (menaquinone) | L-Lactate + Menaquinone 8 -> Menaquinol 8 + Pyruvate | cytosol | 1.1.2.3 | lldD2 | -

Subsystem: Pyruvate Metabolism